# 2-Oxocarboxylic acid metabolism - Puntigrus tetrazona (Sumatra barb)
KEGG pathway ptet01210
Organism: Puntigrus tetrazona (Sumatra barb) (Eukaryotes > Animals > Fishes > Cypriniformes)
Derived from the reference map by orthology, which does not show that the pathway is active here.
Class: Pathway map

Citrate cycle, first carbon oxidation, oxaloacetate => 2-oxoglutarate (module M00010, complete in this genome)
1. Oxaloacetate + Acetyl-CoA => Citrate. Citrate + CoA <=> Acetyl-CoA + H2O + Oxaloacetate (R00351, EC 2.3.3.1). Catalysed by citrate synthase: cs (122328515).
2. Citrate => Isocitrate. Citrate <=> cis-Aconitate + H2O (R01325, EC 4.2.1.3). Catalysed by aconitate hydratase: aco1 (122348365), aco2 (122355702). Then: Isocitrate <=> cis-Aconitate + H2O (R01900, EC 4.2.1.3). Catalysed by aconitate hydratase: aco1, aco2. Alternatively: Citrate <=> Isocitrate (R01324, EC 4.2.1.3). Catalysed by aconitate hydratase: aco1, aco2.
3. Isocitrate => 2-Oxoglutarate. Isocitrate + NADP+ <=> Oxalosuccinate + NADPH + H+ (R01899, EC 1.1.1.42). Catalysed by isocitrate dehydrogenase: idh1 (122351961), idh2 (122362822). Then: Oxalosuccinate <=> 2-Oxoglutarate + CO2 (R00268, EC 1.1.1.42). Catalysed by isocitrate dehydrogenase: idh1, idh2. Alternatively: Isocitrate + NADP+ <=> 2-Oxoglutarate + CO2 + NADPH + H+ (R00267, EC 1.1.1.42). Catalysed by isocitrate dehydrogenase: idh1, idh2. Alternatively: Isocitrate + NAD+ <=> 2-Oxoglutarate + CO2 + NADH + H+ (R00709, EC 1.1.1.41). Catalysed by isocitrate dehydrogenase (NAD+): idh3b (122326153), 122328405, idh3g (122328892), idh3a (122330888).

Further reactions
  3-Methyl-2-oxobutanoic acid <=> L-Valine. L-Valine + 2-Oxoglutarate <=> 3-Methyl-2-oxobutanoic acid + L-Glutamate (R01214, EC 2.6.1.42). Catalysed by branched-chain amino acid aminotransferase: bcat2 (122332490), bcat1 (122342739).
  (S)-3-Methyl-2-oxopentanoic acid <=> L-Isoleucine. L-Isoleucine + 2-Oxoglutarate <=> (S)-3-Methyl-2-oxopentanoic acid + L-Glutamate (R02199, EC 2.6.1.42). Catalysed by branched-chain amino acid aminotransferase: bcat2, bcat1.
  L-Glutamate => N-Acetyl-L-glutamate. Acetyl-CoA + L-Glutamate <=> CoA + N-Acetyl-L-glutamate (R00259, EC 2.3.1.1). Catalysed by N-acetylglutamate synthase: nags (122333758).
  N-Acetylornithine => L-Ornithine. N-Acetylornithine + H2O <=> Acetate + L-Ornithine (R00669, EC 3.5.1.14). Catalysed by aminoacylase: acy1 (122334024).
  2-Oxoglutarate <=> L-Glutamate. L-Alanine + 2-Oxoglutarate <=> Pyruvate + L-Glutamate (R00258, EC 2.6.1.2). Catalysed by alanine transaminase: gptl (122324830), 122325065, 122332404, gpt2 (122348438), si:ch211-217a12.1 (122355583).
  Links 2-Oxoglutarate + L-Phenylalanine and L-Glutamate + Phenylpyruvate. L-Phenylalanine + 2-Oxoglutarate <=> Phenylpyruvate + L-Glutamate (R00694, EC 2.6.1.1). Catalysed by aspartate aminotransferase, cytoplasmic: got1l1 (122349919), got1 (122356532); aspartate aminotransferase, mitochondrial: got2b (122349648), got2a (122362932).
  Links 2-Oxoglutarate + L-Tyrosine and L-Glutamate + 3-(4-Hydroxyphenyl)pyruvate. L-Tyrosine + 2-Oxoglutarate <=> 3-(4-Hydroxyphenyl)pyruvate + L-Glutamate (R00734, EC 2.6.1.1). Catalysed by aspartate aminotransferase, cytoplasmic: got1l1, got1; aspartate aminotransferase, mitochondrial: got2b, got2a.
  2-Oxoglutarate => Succinyl-CoA. 2-Oxoglutarate + CoA + NAD+ <=> Succinyl-CoA + CO2 + NADH + H+ (R08549, EC 1.2.1.105). Catalysed by 2-oxoglutarate dehydrogenase E1 component: ogdhb (122333773), ogdha (122350558), ogdhl (122356065); dihydrolipoyl dehydrogenase: dldh (122331108); 2-oxoglutarate dehydrogenase E2 component (dihydrolipoamide succinyltransferase): dlst (122361891).
  2-Oxoadipate => Glutaryl-CoA. 2-Oxoadipate + CoA + NAD+ <=> Glutaryl-CoA + CO2 + NADH + H+ (R01933, EC 1.2.1.-). Catalysed by dihydrolipoyl dehydrogenase: dldh; 2-oxoglutarate dehydrogenase E2 component (dihydrolipoamide succinyltransferase): dlst; 2-oxoadipate dehydrogenase E1 component: dhtkd1 (122331000).
  2-Oxoadipate <=> L-2-Aminoadipate. L-2-Aminoadipate + 2-Oxoglutarate <=> 2-Oxoadipate + L-Glutamate (R01939, EC 2.6.1.39). Catalysed by kynurenine/2-aminoadipate aminotransferase: aadat (122348634).
  Pyruvate => Acetyl-CoA. Pyruvate + CoA + NAD+ <=> Acetyl-CoA + CO2 + NADH + H+ (R00209, EC 1.2.1.104). Catalysed by pyruvate dehydrogenase E1 component subunit alpha: pdha1b (122329562), pdha1a (122344744); pyruvate dehydrogenase E1 component subunit beta: pdhb (122327405); dihydrolipoyl dehydrogenase: dldh; pyruvate dehydrogenase E2 component (dihydrolipoyllysine-residue acetyltransferase): 122326102.
  3-Methyl-2-oxobutanoic acid => 2-Methylpropanoyl-CoA. 3-Methyl-2-oxobutanoic acid + CoA + NAD+ <=> 2-Methylpropanoyl-CoA + CO2 + NADH + H+ (R01210, EC 1.2.1.25). Catalysed by 2-oxoisovalerate dehydrogenase E1 component subunit alpha: bckdha (122322970); 2-oxoisovalerate dehydrogenase E1 component subunit beta: bckdhb (122360239); dihydrolipoyl dehydrogenase: dldh; 2-oxoisovalerate dehydrogenase E2 component (dihydrolipoyl transacylase): dbt (122327671), 122361145.
  2-Oxobutanoate <=> (S)-2-Aminobutanoate. (S)-2-Aminobutanoate + 2-Oxoglutarate <=> 2-Oxobutanoate + L-Glutamate (R10991, EC 2.6.1.42). Catalysed by branched-chain amino acid aminotransferase: bcat2, bcat1.
  2-Oxobutanoate <=> (S)-2-Aminobutanoate. L-Alanine + 2-Oxobutanoate <=> Pyruvate + (S)-2-Aminobutanoate (R10992, EC 2.6.1.44). Catalysed by alanine-glyoxylate transaminase / (R)-3-amino-2-methylpropionate-pyruvate transaminase: agxt2 (122326297).
  (S)-3-Methyl-2-oxopentanoic acid => (S)-2-Methylbutanoyl-CoA. (S)-3-Methyl-2-oxopentanoic acid + CoA + NAD+ <=> (S)-2-Methylbutanoyl-CoA + CO2 + NADH + H+ (R03171, EC 1.2.1.25). Catalysed by 2-oxoisovalerate dehydrogenase E1 component subunit alpha: bckdha; 2-oxoisovalerate dehydrogenase E1 component subunit beta: bckdhb; dihydrolipoyl dehydrogenase: dldh; 2-oxoisovalerate dehydrogenase E2 component (dihydrolipoyl transacylase): dbt, 122361145.
  Oxaloacetate <=> L-Aspartate. L-Aspartate + 2-Oxoglutarate <=> Oxaloacetate + L-Glutamate (R00355, EC 2.6.1.1). Catalysed by aspartate aminotransferase, cytoplasmic: got1l1, got1; aspartate aminotransferase, mitochondrial: got2b, got2a.
  4-Methyl-2-oxopentanoate <=> L-Leucine. L-Leucine + 2-Oxoglutarate <=> 4-Methyl-2-oxopentanoate + L-Glutamate (R01090, EC 2.6.1.42). Catalysed by branched-chain amino acid aminotransferase: bcat2, bcat1.
  4-Methyl-2-oxopentanoate => 3-Methylbutanoyl-CoA. 4-Methyl-2-oxopentanoate + CoA + NAD+ <=> 3-Methylbutanoyl-CoA + CO2 + NADH + H+ (R01651, EC 1.2.1.25). Catalysed by 2-oxoisovalerate dehydrogenase E1 component subunit alpha: bckdha; 2-oxoisovalerate dehydrogenase E1 component subunit beta: bckdhb; dihydrolipoyl dehydrogenase: dldh; 2-oxoisovalerate dehydrogenase E2 component (dihydrolipoyl transacylase): dbt, 122361145.
  L-Alanine <=> Pyruvate. L-Alanine + Glyoxylate <=> Pyruvate + Glycine (R00369, EC 2.6.1.44). Catalysed by alanine-glyoxylate transaminase / (R)-3-amino-2-methylpropionate-pyruvate transaminase: agxt2; alanine-glyoxylate transaminase / serine-glyoxylate transaminase / serine-pyruvate transaminase: agxtb (122324960), agxta (122346614).
  Links 2-Oxo-5-methylthiopentanoic acid and Homomethionine. 2-Oxo-5-methylthiopentanoic acid + L-Amino acid <=> Homomethionine + 2-Oxo acid (R08622, EC 2.6.1.-). Catalysed by branched-chain amino acid aminotransferase: bcat2, bcat1.
  Links 2-Oxo-6-methylthiohexanoic acid and Dihomomethionine. 2-Oxo-6-methylthiohexanoic acid + L-Amino acid <=> Dihomomethionine + 2-Oxo acid (R08626, EC 2.6.1.-). Catalysed by branched-chain amino acid aminotransferase: bcat2, bcat1.

Modules complete in this genome
  Lysine degradation, lysine => saccharopine => acetoacetyl-CoA (M00032)
  Citrate cycle, first carbon oxidation, oxaloacetate => 2-oxoglutarate (M00010)
  Citrate cycle, second carbon oxidation, 2-oxoglutarate => oxaloacetate (M00011)
  Pyruvate oxidation, pyruvate => acetyl-CoA (M00307)
